EMBL GEMs Meiothermus silvanus DSM 9946: Propanoate metabolism
Organism: Meiothermus silvanus DSM 9946
3 reactions and 4 genes.
The model file names no subsystems; reactions are grouped by the subsystem or pathway that their identifiers have in BiGG, VMH, KEGG or MetaCyc, so a group may be only a fragment of its pathway.

1. Acetyl-CoA synthase (propionate) (ACS2), EC 6.2.1.17
   ATP + Coenzyme A + Propionate (n-C3:0) => AMP + Propanoyl-CoA + Diphosphate  (cytosol)
   Genes: WP_013157903.1 or WP_013158038.1

2. Propionyl-CoA carboxylase (PPCOAC), EC 6.4.1.3
   ATP + Bicarbonate + Propanoyl-CoA => ADP + H+ + (S)-Methylmalonyl-CoA + Phosphate  (cytosol)
   Genes: WP_013159519.1

3. (S)-Methylmalonate semialdehyde:NAD+ oxidoreductase (CoA-propanoylating) (MMTSAO), EC 1.2.1.27
   Coenzyme A + Nicotinamide adenine dinucleotide + (S)-Methylmalonate semialdehyde => CO2 + Nicotinamide adenine dinucleotide - reduced + Propanoyl-CoA  (cytosol)
   Genes: WP_013158305.1